Reactions with no subsystem in Abiotrophia defectiva ATCC 49176
Subsystem of panAbiotrophia (opencobra/cobratoolbox), a genome-scale metabolic model of Abiotrophia defectiva ATCC 49176. It holds 2 reactions and 15 genes.

reaction | equation | compartment | EC | gene rule | PMID
ATPS4: ATP synthase (four protons for one ATP) | ADP [cytosol] + 4 H+ [extracellular space] + phosphate [cytosol] → ATP [cytosol] + H2O [cytosol] + 3 H+ [cytosol] | several | - | (592010.4.peg.1354 and 592010.4.peg.1355 and 592010.4.peg.1356 and 592010.4.peg.1357 and 592010.4.peg.1358 and 592010.4.peg.1359 and 592010.4.peg.1360 and 592010.4.peg.1361) or (592010.4.peg.873 and 592010.4.peg.874 and 592010.4.peg.875 and 592010.4.peg.876 and 592010.4.peg.877 and 592010.4.peg.878 and 592010.4.peg.879) | -
biomassPan | 0.0079397 10-Formyltetrahydrofolate + 0.0079397 2-Demethylmenaquinone 8 + 0.0079397 5-Methyltetrahydrofolate + 0.0079397 acyl carrier protein + 0.0018061 Peptidoglycan polymer (n subunits) + 0.0079397 Adenosylcobalamin + 0.0018061 Anteisoheptadecanoyllipoteichoic acid (n=24), linked, unsubstituted + 0.0018061 Anteisoheptadecanoyllipoteichoic acid (n=24), linked, N-acetyl-D-glucosamine + 0.0018061 Anteisoheptadecanoyllipoteichoic acid (n=24), linked, D-alanine substituted + 0.0018061 Anteisoheptadecanoyllipoteichoic acid (n=24), linked, glucose substituted + 0.26756 L-alanine + 0.0079397 S-Adenosyl-L-methionine + 0.1934 L-arginine + 0.14833 L-asparagine + 0.14833 L-aspartate + 41.2914 ATP + 0.0079397 calcium(2+) + 0.0079397 Chloride + 0.0085871 cardiolipin (tetraoctadecanoyl, n-C18:0) + 0.0085871 cardiolipin (14-methyl-hexadecanoyl, anteiso-C17) + 0.0085871 cardiolipin (15-methyl-hexadecanoyl, iso-C17) + 0.0079397 CoA + 0.0079397 Co2+ + 0.026124 CTP + 0.0079397 Cu2+ + 0.056954 L-cysteine + 0.0169 dATP + 0.0099768 dCTP + 0.0099768 dGTP + DNA replication + 0.0169 dTTP + 0.0079397 FAD + 0.0079397 Fe2+ + 0.0079397 Fe3+ + 0.26101 L-glutamine + 0.26101 L-glutamate + 0.40933 Glycine + 0.0018061 glycerol teichoic acid (n=45), linked, unsubstituted + 0.0018061 glycerol teichoic acid (n=45), linked, D-ala substituted + 0.0018061 glycerol teichoic acid (n=45), linked, glucose substituted + 0.0079397 Reduced glutathione + 0.042403 GTP + 37.16 H2O + 0.081948 L-histidine + 0.0018061 Isoheptadecanoyllipoteichoic acid (n=24), linked, unsubstituted + 0.0018061 Isoheptadecanoyllipoteichoic acid (n=24), linked, N-acetyl-D-glucosamine + 0.0018061 Isoheptadecanoyllipoteichoic acid (n=24), linked, D-alanine substituted + 0.0018061 Isoheptadecanoyllipoteichoic acid (n=24), linked, glucose substituted + 0.27043 L-isoleucine + 0.0079397 potassium + 0.34746 L-leucine + 0.3237 L-lysine + 0.1135 L-methionine + 0.0079397 magnesium + 0.0079397 Mn2+ + 0.0079397 Menaquinone 8 + 0.0079397 NAD+ + 0.0079397 NADP+ + 0.0085871 phosphatidylethanolamine (dioctadecanoyl, n-C18:0) + 0.0085871 Phosphatidylethanolamine (14-methyl-hexadecanoyl, anteiso-C17) + 0.0085871 Phosphatidylethanolamine (15-methyl-hexadecanoyl, iso-C17) + 0.0085871 Phosphatidylglycerol (dioctadecanoyl, n-C18:0) + 0.0085871 Phosphatidylglycerol (14-methyl-hexadecanoyl, anteiso-C17) + 0.0085871 Phosphatidylglycerol (15-methyl-hexadecanoyl, iso-C17) + 0.17619 L-phenylalanine + 0.0079397 Protoheme + 0.16103 L-proline + Protein biosynthesis + 0.0079397 Putrescine + 0.0079397 Pyridoxal 5-phosphate + 0.0079397 Ubiquinone-8 + 0.0079397 Riboflavin + RNA transcription + 0.21675 L-serine + 0.0079397 Siroheme + 0.0079397 sulfate + 0.0079397 Spermidine + 0.0018061 Stearoyllipoteichoic acid (n=24), linked, unsubstituted + 0.0018061 Stearoyllipoteichoic acid (n=24), linked, N-acetyl-D-glucosamine + 0.0018061 Stearoyllipoteichoic acid (n=24), linked, D-alanine substituted + 0.0018061 Stearoyllipoteichoic acid (n=24), linked, glucose substituted + 0.0018061 minor teichoic acid (acetylgalactosamine glucose phosphate, n=30) + 0.0079397 5,6,7,8-Tetrahydrofolate + 0.0079397 Thiamine diphosphate + 0.18684 L-threonine + 0.054496 L-tryptophan + 0.11104 L-tyrosine + 0.0018061 Undecaprenyl diphosphate + 0.028225 UTP + 0.30772 L-valine + 0.0079397 Zinc → 0.0072242 Peptidoglycan polymer (n-1 subunits) + 41.257 ADP + 0.0079397 apoprotein + Produced biomass + 0.0079397 Cobinamide + 0.0079397 5,6-Dimethylbenzimidazole + 41.257 H+ + 41.2491 phosphate + 0.1849 Diphosphate | cytosol | - | - | -